One subsystem of Model Exported from COBRA Toolbox (hongzhonglu/yeast_GEM_multi_omics_analysis), a genome-scale metabolic model of Saccharomyces cerevisiae S288C: 69 reactions and 17 genes.

reaction | equation | compartment | EC | gene rule | PMID
glycerol-3-phosphate dehydrogenase (NAD) | dihydroxyacetone phosphate + H+ + NADH → glycerol 3-phosphate + NAD | cytoplasm | - | GPD1 [YDL022W] or GPD2 [YOL059W] | -
phosphoethanolamine cytidyltransferase | CTP + H+ + O-phosphoethanolamine → CDP-ethanolamine + diphosphate | cytoplasm | - | ECT1 [YGR007W] | -
CDP-diacylglycerol synthase (1-16:0, 2-16:1), ER membrane | H+ + phosphatidate (1-16:0, 2-16:1) + CTP ⇌ diphosphate + CDP-diacylglycerol (1-16:0, 2-16:1) | cytoplasm | - | CDS1 [YBR029C] | -
PS synthase (1-16:0, 2-16:1), ER membrane | CDP-diacylglycerol (1-16:0, 2-16:1) + L-serine → 2 H+ + CMP + phosphatidyl-L-serine (1-16:0, 2-16:1) | cytoplasm | - | CHO1 [YER026C] | -
CDP-diacylglycerol synthase (1-16:1, 2-16:1), ER membrane | H+ + phosphatidate (1-16:1, 2-16:1) + CTP ⇌ diphosphate + CDP-diacylglycerol (1-16:1, 2-16:1) | cytoplasm | - | CDS1 [YBR029C] | -
PS synthase (1-16:1, 2-16:1), ER membrane | CDP-diacylglycerol (1-16:1, 2-16:1) + L-serine → 2 H+ + CMP + phosphatidyl-L-serine (1-16:1, 2-16:1) | cytoplasm | - | CHO1 [YER026C] | -
CDP-diacylglycerol synthase (1-16:0, 2-18:1), ER membrane | H+ + phosphatidate (1-16:0, 2-18:1) + CTP ⇌ diphosphate + CDP-diacylglycerol (1-16:0, 2-18:1) | cytoplasm | - | CDS1 [YBR029C] | -
PS synthase (1-16:0, 2-18:1), ER membrane | CDP-diacylglycerol (1-16:0, 2-18:1) + L-serine → 2 H+ + CMP + phosphatidyl-L-serine (1-16:0, 2-18:1) | cytoplasm | - | CHO1 [YER026C] | -
CDP-diacylglycerol synthase (1-18:0, 2-18:1), ER membrane | H+ + phosphatidate (1-18:0, 2-18:1) + CTP ⇌ diphosphate + CDP-diacylglycerol (1-18:0, 2-18:1) | cytoplasm | - | CDS1 [YBR029C] | -
PS synthase (1-18:0, 2-18:1), ER membrane | CDP-diacylglycerol (1-18:0, 2-18:1) + L-serine → 2 H+ + CMP + phosphatidyl-L-serine (1-18:0, 2-18:1) | cytoplasm | - | CHO1 [YER026C] | -
CDP-diacylglycerol synthase (1-18:1, 2-16:1), mitochondrial membrane | CTP + H+ + phosphatidate (1-18:1, 2-16:1) ⇌ diphosphate + CDP-diacylglycerol (1-18:1, 2-16:1) | cytoplasm | - | CDS1 [YBR029C] | -
phosphatidylglycerolphosphate synthase (1-18:1, 2-16:1), mitochondrial membrane | CDP-diacylglycerol (1-18:1, 2-16:1) + glycerol 3-phosphate → CMP + 3-(3-sn-phosphatidyl)-sn-glycerol 1-phosphate (1-18:1, 2-16:1) | cytoplasm | - | PGS1 [YCL004W] | -
PS decarboxylase (1-16:0, 2-16:1), mitochondrial membrane | phosphatidyl-L-serine (1-16:0, 2-16:1) → CO2 + phosphatidylethanolamine (1-16:0, 2-16:1) | cytoplasm | - | PSD1 [YNL169C] | -
PS decarboxylase (1-16:1, 2-16:1), mitochondrial membrane | phosphatidyl-L-serine (1-16:1, 2-16:1) → CO2 + phosphatidylethanolamine (1-16:1, 2-16:1) | cytoplasm | - | PSD1 [YNL169C] | -
PS decarboxylase (1-16:0, 2-18:1), mitochondrial membrane | phosphatidyl-L-serine (1-16:0, 2-18:1) → CO2 + phosphatidylethanolamine (1-16:0, 2-18:1) | cytoplasm | - | PSD1 [YNL169C] | -
PS decarboxylase (1-18:0, 2-18:1), mitochondrial membrane | phosphatidyl-L-serine (1-18:0, 2-18:1) → CO2 + phosphatidylethanolamine (1-18:0, 2-18:1) | cytoplasm | - | PSD1 [YNL169C] | -
PE methyltransferase (1-16:0, 2-16:1), ER membrane | phosphatidylethanolamine (1-16:0, 2-16:1) + S-adenosyl-L-methionine → H+ + S-adenosyl-L-homocysteine + phosphatidyl-N-methylethanolamine (1-16:0, 2-16:1) | cytoplasm | - | CHO2 [YGR157W] or OPI3 [YJR073C] | -
phosphatidyl-N-methylethanolamine methyltransferase (1-16:0, 2-16:1), ER membrane | S-adenosyl-L-methionine + phosphatidyl-N-methylethanolamine (1-16:0, 2-16:1) → H+ + S-adenosyl-L-homocysteine + phosphatidyl-N,N-dimethylethanolamine (1-16:0, 2-16:1) | cytoplasm | - | OPI3 [YJR073C] | -
phosphatidyl-N,N-dimethylethanolamine methyltransferase (1-16:0, 2-16:1), ER membrane | S-adenosyl-L-methionine + phosphatidyl-N,N-dimethylethanolamine (1-16:0, 2-16:1) → H+ + S-adenosyl-L-homocysteine + phosphatidylcholine (1-16:0, 2-16:1) | cytoplasm | - | OPI3 [YJR073C] | -
PE methyltransferase (1-16:1, 2-16:1), ER membrane | S-adenosyl-L-methionine + phosphatidylethanolamine (1-16:1, 2-16:1) → H+ + S-adenosyl-L-homocysteine + phosphatidyl-N-methylethanolamine (1-16:1, 2-16:1) | cytoplasm | - | CHO2 [YGR157W] or OPI3 [YJR073C] | -
PE methyltransferase (1-16:0, 2-18:1), ER membrane | S-adenosyl-L-methionine + phosphatidylethanolamine (1-16:0, 2-18:1) → H+ + S-adenosyl-L-homocysteine + phosphatidyl-N-methylethanolamine (1-16:0, 2-18:1) | cytoplasm | - | CHO2 [YGR157W] or OPI3 [YJR073C] | -
phosphatidyl-N-methylethanolamine methyltransferase (1-16:0, 2-18:1), ER membrane | S-adenosyl-L-methionine + phosphatidyl-N-methylethanolamine (1-16:0, 2-18:1) → H+ + S-adenosyl-L-homocysteine + phosphatidyl-N,N-dimethylethanolamine (1-16:0, 2-18:1) | cytoplasm | - | OPI3 [YJR073C] | -
phosphatidyl-N,N-dimethylethanolamine methyltransferase (1-16:0, 2-18:1), ER membrane | S-adenosyl-L-methionine + phosphatidyl-N,N-dimethylethanolamine (1-16:0, 2-18:1) → H+ + S-adenosyl-L-homocysteine + phosphatidylcholine (1-16:0, 2-18:1) | cytoplasm | - | OPI3 [YJR073C] | -
PE methyltransferase (1-18:0, 2-18:1), ER membrane | S-adenosyl-L-methionine + phosphatidylethanolamine (1-18:0, 2-18:1) → H+ + S-adenosyl-L-homocysteine + phosphatidyl-N-methylethanolamine (1-18:0, 2-18:1) | cytoplasm | - | CHO2 [YGR157W] or OPI3 [YJR073C] | -
phosphatidyl-N-methylethanolamine methyltransferase (1-18:0, 2-18:1), ER membrane | S-adenosyl-L-methionine + phosphatidyl-N-methylethanolamine (1-18:0, 2-18:1) → H+ + S-adenosyl-L-homocysteine + phosphatidyl-N,N-dimethylethanolamine (1-18:0, 2-18:1) | cytoplasm | - | OPI3 [YJR073C] | -
phosphatidyl-N,N-dimethylethanolamine methyltransferase (1-18:0, 2-18:1), ER membrane | S-adenosyl-L-methionine + phosphatidyl-N,N-dimethylethanolamine (1-18:0, 2-18:1) → H+ + S-adenosyl-L-homocysteine + phosphatidylcholine (1-18:0, 2-18:1) | cytoplasm | - | OPI3 [YJR073C] | -
phosphatidyl-N,N-dimethylethanolamine methyltransferase (1-16:1, 2-16:1), ER membrane | S-adenosyl-L-methionine + phosphatidyl-N,N-dimethylethanolamine (1-16:1, 2-16:1) → H+ + S-adenosyl-L-homocysteine + phosphatidylcholine (1-16:1, 2-16:1) | cytoplasm | - | OPI3 [YJR073C] | -
CL synthase (1-18:0, 2-16:1, 3-18:0, 4-16:1), mitochondrial membrane | CDP-diacylglycerol (1-18:0, 2-16:1) + phosphatidylglycerol (1-18:0, 2-16:1) → 2 H+ + CMP + cardiolipin (1-18:0, 2-16:1, 3-18:0, 4-16:1) | cytoplasm | - | CRD1 [YDL142C] | -
CL (1-18:0, 2-16:1, 3-18:0, 4-16:1) phospholipase (1-position), mitochondrial membrane | H2O + cardiolipin (1-18:0, 2-16:1, 3-18:0, 4-16:1) → H+ + monolysocardiolipin (2-16:1, 3-18:0, 4-16:1) + stearate | cytoplasm | - | CLD1 [YGR110W] | -
CL (1-16:0, 2-16:1, 3-18:0, 4-16:1) phospholipase (3-position), mitochondrial membrane | H2O + cardiolipin (1-16:0, 2-16:1, 3-18:0, 4-16:1) → H+ + stearate + monolysocardiolipin (1-16:0, 2-16:1, 4-16:1) | cytoplasm | - | CLD1 [YGR110W] | -
CL (1-16:1, 2-16:1, 3-16:0, 4-18:1) phospholipase (3-position), mitochondrial membrane | H2O + cardiolipin (1-16:1, 2-16:1, 3-16:0, 4-18:1) → H+ + palmitate + monolysocardiolipin (1-16:1, 2-16:1, 4-18:1) | cytoplasm | - | CLD1 [YGR110W] | -
MLCL (1-16:1, 2-16:1, 4-18:1):PC (1-18:1, 2-16:1) acyltransferase, mitochondrial membrane | monolysocardiolipin (1-16:1, 2-16:1, 4-18:1) + phosphatidylcholine (1-18:1, 2-16:1) ⇌ cardiolipin (1-16:1, 2-16:1, 3-16:1, 4-18:1) + 1-acylglycerophosphocholine (18:1) | cytoplasm | - | TAZ1 [YPR140W] | -
MLCL (2-16:1, 3-16:1, 4-18:1):PC (1-16:1, 2-16:1) acyltransferase, mitochondrial membrane | monolysocardiolipin (2-16:1, 3-16:1, 4-18:1) + phosphatidylcholine (1-16:1, 2-16:1) ⇌ cardiolipin (1-16:1, 2-16:1, 3-16:1, 4-18:1) + 1-acylglycerophosphocholine (16:1) | cytoplasm | - | TAZ1 [YPR140W] | -
MLCL (2-16:1, 3-16:1, 4-16:1):PC (1-16:1, 2-18:1) acyltransferase, mitochondrial membrane | monolysocardiolipin (2-16:1, 3-16:1, 4-16:1) + phosphatidylcholine (1-16:1, 2-18:1) ⇌ cardiolipin (1-18:1, 2-16:1, 3-16:1, 4-16:1) + 1-acylglycerophosphocholine (16:1) | cytoplasm | - | TAZ1 [YPR140W] | -
MLCL (2-18:1, 3-16:0, 4-18:1):PC (1-16:1, 2-16:1) acyltransferase, mitochondrial membrane | monolysocardiolipin (2-18:1, 3-16:0, 4-18:1) + phosphatidylcholine (1-16:1, 2-16:1) ⇌ cardiolipin (1-16:1, 2-18:1, 3-16:0, 4-18:1) + 1-acylglycerophosphocholine (16:1) | cytoplasm | - | TAZ1 [YPR140W] | -
lysoPC acyltransferase (1-16:1, 2-16:1), mitochondrial membrane | 1-acylglycerophosphocholine (16:1) + palmitoleoyl-CoA(4-) → phosphatidylcholine (1-16:1, 2-16:1) + CoA | cytoplasm | - | - | -
lysoPC acyltransferase (1-16:1, 2-18:1), mitochondrial membrane | 1-acylglycerophosphocholine (16:1) + oleoyl-CoA → phosphatidylcholine (1-16:1, 2-18:1) + CoA | cytoplasm | - | - | -
MLCL (2-16:1, 3-16:1, 4-18:1):PC (1-18:1, 2-18:1) acyltransferase, mitochondrial membrane | monolysocardiolipin (2-16:1, 3-16:1, 4-18:1) + phosphatidylcholine (1-18:1, 2-18:1) ⇌ cardiolipin (1-18:1, 2-16:1, 3-16:1, 4-18:1) + 1-acylglycerophosphocholine (18:1) | cytoplasm | - | TAZ1 [YPR140W] | -
MLCL (1-16:1, 2-16:1, 4-16:1):PC (1-18:1, 2-18:1) acyltransferase, mitochondrial membrane | monolysocardiolipin (1-16:1, 2-16:1, 4-16:1) + phosphatidylcholine (1-18:1, 2-18:1) ⇌ cardiolipin (1-16:1, 2-16:1, 3-18:1, 4-16:1) + 1-acylglycerophosphocholine (18:1) | cytoplasm | - | TAZ1 [YPR140W] | -
MLCL (1-18:0, 2-16:1, 4-16:1):PC (1-18:1, 2-18:1) acyltransferase, mitochondrial membrane | monolysocardiolipin (1-18:0, 2-16:1, 4-16:1) + phosphatidylcholine (1-18:1, 2-18:1) ⇌ cardiolipin (1-18:0, 2-16:1, 3-18:1, 4-16:1) + 1-acylglycerophosphocholine (18:1) | cytoplasm | - | TAZ1 [YPR140W] | -
lysoPC acyltransferase (1-18:1, 2-16:1), mitochondrial membrane | 1-acylglycerophosphocholine (18:1) + palmitoleoyl-CoA(4-) → phosphatidylcholine (1-18:1, 2-16:1) + CoA | cytoplasm | - | - | -
lysoPC acyltransferase (1-18:1, 2-18:1), mitochondrial membrane | 1-acylglycerophosphocholine (18:1) + oleoyl-CoA → phosphatidylcholine (1-18:1, 2-18:1) + CoA | cytoplasm | - | - | -
CL (1-18:1, 2-16:1, 3-16:0, 4-16:1) phospholipase (3-position), mitochondrial membrane | H2O + cardiolipin (1-18:1, 2-16:1, 3-16:0, 4-16:1) → H+ + palmitate + monolysocardiolipin (1-18:1, 2-16:1, 4-16:1) | cytoplasm | - | CLD1 [YGR110W] | -
lysoPC acyltransferase (1-16:0, 2-16:1), mitochondrial membrane | 1-acylglycerophosphocholine (16:0) + palmitoleoyl-CoA(4-) → phosphatidylcholine (1-16:0, 2-16:1) + CoA | cytoplasm | - | - | -
lysoPC acyltransferase (1-16:0, 2-18:1), mitochondrial membrane | 1-acylglycerophosphocholine (16:0) + oleoyl-CoA → phosphatidylcholine (1-16:0, 2-18:1) + CoA | cytoplasm | - | - | -
lysoPC acyltransferase (1-18:0, 2-16:1), mitochondrial membrane | 1-acylglycerophosphocholine (18:0) + palmitoleoyl-CoA(4-) → phosphatidylcholine (1-18:0, 2-16:1) + CoA | cytoplasm | - | - | -
lysoPC acyltransferase (1-18:0, 2-18:1), mitochondrial membrane | 1-acylglycerophosphocholine (18:0) + oleoyl-CoA → phosphatidylcholine (1-18:0, 2-18:1) + CoA | cytoplasm | - | - | -
PC phospholipase B (1-18:1, 2-16:1), cell envelope | H2O + phosphatidylcholine (1-18:1, 2-16:1) → H+ + palmitoleate + 1-acylglycerophosphocholine (18:1) | cytoplasm | - | PLB1 [YMR008C] | -
PI phospholipase B (1-18:0, 2-16:1), cell envelope | 1-phosphatidyl-1D-myo-inositol (1-18:0, 2-16:1) + H2O → H+ + palmitoleate + 1-acylglycerophosphoinositol (18:0) | cytoplasm | - | PLB3 [YOL011W] | -
PI phospholipase B (1-16:0, 2-18:1), cell envelope | 1-phosphatidyl-1D-myo-inositol (1-16:0, 2-18:1) + H2O → H+ + oleate + 1-acylglycerophosphoinositol (16:0) | cytoplasm | - | PLB3 [YOL011W] | -
LPI phospholipase B (16:0), cell envelope | H2O + 1-acylglycerophosphoinositol (16:0) → 2 H+ + palmitate + 1-(sn-glycero-3-phospho)-1D-myo-inositol | cytoplasm | - | PLB3 [YOL011W] | -
LPI phospholipase B (18:1), cell envelope | H2O + 1-acylglycerophosphoinositol (18:1) → 2 H+ + oleate + 1-(sn-glycero-3-phospho)-1D-myo-inositol | cytoplasm | - | PLB3 [YOL011W] | -
PG phospholipase C (1-16:1, 2-16:1), mitochondrial membrane | H2O + phosphatidylglycerol (1-16:1, 2-16:1) → 2 H+ + glycerol 3-phosphate + diglyceride (1-16:1, 2-16:1) | cytoplasm | - | PGC1 [YPL206C] | -
phosphatidylglycerolphosphate synthase (1-16:0, 2-16:1), mitochondrial membrane | CDP-diacylglycerol (1-16:0, 2-16:1) + glycerol 3-phosphate → CMP + 3-(3-sn-phosphatidyl)-sn-glycerol 1-phosphate (1-16:0, 2-16:1) | cytoplasm | - | PGS1 [YCL004W] | -
PGP phosphatase (1-16:0, 2-16:1), mitochondrial membrane | 3-(3-sn-phosphatidyl)-sn-glycerol 1-phosphate (1-16:0, 2-16:1) + H2O → 2 H+ + phosphatidylglycerol (1-16:0, 2-16:1) + phosphate | cytoplasm | - | GEP4 [YHR100C] | -
CL synthase (1-18:0, 2-16:1, 3-16:0, 4-16:1), mitochondrial membrane | CDP-diacylglycerol (1-18:0, 2-16:1) + phosphatidylglycerol (1-16:0, 2-16:1) → 2 H+ + CMP + cardiolipin (1-18:0, 2-16:1, 3-16:0, 4-16:1) | cytoplasm | - | CRD1 [YDL142C] | -
CL (1-18:0, 2-16:1, 3-16:0, 4-16:1) phospholipase (3-position), mitochondrial membrane | H2O + cardiolipin (1-18:0, 2-16:1, 3-16:0, 4-16:1) → H+ + palmitate + monolysocardiolipin (1-18:0, 2-16:1, 4-16:1) | cytoplasm | - | CLD1 [YGR110W] | -
PG phospholipase C (1-16:0, 2-16:1), mitochondrial membrane | H2O + phosphatidylglycerol (1-16:0, 2-16:1) → 2 H+ + glycerol 3-phosphate + diglyceride (1-16:0, 2-16:1) | cytoplasm | - | PGC1 [YPL206C] | -
phosphatidylglycerolphosphate synthase (1-16:1, 2-16:1), mitochondrial membrane | CDP-diacylglycerol (1-16:1, 2-16:1) + glycerol 3-phosphate → CMP + 3-(3-sn-phosphatidyl)-sn-glycerol 1-phosphate (1-16:1, 2-16:1) | cytoplasm | - | PGS1 [YCL004W] | -
phosphatidylglycerolphosphate synthase (1-18:0, 2-16:1), mitochondrial membrane | CDP-diacylglycerol (1-18:0, 2-16:1) + glycerol 3-phosphate → CMP + 3-(3-sn-phosphatidyl)-sn-glycerol 1-phosphate (1-18:0, 2-16:1) | cytoplasm | - | PGS1 [YCL004W] | -
phosphatidylglycerolphosphate synthase (1-16:0, 2-18:1), mitochondrial membrane | CDP-diacylglycerol (1-16:0, 2-18:1) + glycerol 3-phosphate → CMP + 3-(3-sn-phosphatidyl)-sn-glycerol 1-phosphate (1-16:0, 2-18:1) | cytoplasm | - | PGS1 [YCL004W] | -
PGP phosphatase (1-16:0, 2-18:1), mitochondrial membrane | 3-(3-sn-phosphatidyl)-sn-glycerol 1-phosphate (1-16:0, 2-18:1) + H2O → 2 H+ + phosphate + phosphatidylglycerol (1-16:0, 2-18:1) | cytoplasm | - | GEP4 [YHR100C] | -
CL synthase (1-16:1, 2-18:1, 3-16:0, 4-18:1), mitochondrial membrane | CDP-diacylglycerol (1-16:1, 2-18:1) + phosphatidylglycerol (1-16:0, 2-18:1) → 2 H+ + CMP + cardiolipin (1-16:1, 2-18:1, 3-16:0, 4-18:1) | cytoplasm | - | CRD1 [YDL142C] | -
PG phospholipase C (1-16:0, 2-18:1), mitochondrial membrane | H2O + phosphatidylglycerol (1-16:0, 2-18:1) → 2 H+ + glycerol 3-phosphate + diglyceride (1-16:0, 2-18:1) | cytoplasm | - | PGC1 [YPL206C] | -
phosphatidylglycerolphosphate synthase (1-16:1, 2-18:1), mitochondrial membrane | CDP-diacylglycerol (1-16:1, 2-18:1) + glycerol 3-phosphate → CMP + 3-(3-sn-phosphatidyl)-sn-glycerol 1-phosphate (1-16:1, 2-18:1) | cytoplasm | - | PGS1 [YCL004W] | -
PG phospholipase C (1-18:0, 2-16:1), mitochondrial membrane | H2O + phosphatidylglycerol (1-18:0, 2-16:1) → 2 H+ + glycerol 3-phosphate + diglyceride (1-18:0, 2-16:1) | cytoplasm | - | PGC1 [YPL206C] | -
PG phospholipase C (1-18:1, 2-16:1), mitochondrial membrane | H2O + phosphatidylglycerol (1-18:1, 2-16:1) → 2 H+ + glycerol 3-phosphate + diglyceride (1-18:1, 2-16:1) | cytoplasm | - | PGC1 [YPL206C] | -
PG phospholipase C (1-16:1, 2-18:1), mitochondrial membrane | H2O + phosphatidylglycerol (1-16:1, 2-18:1) → 2 H+ + glycerol 3-phosphate + diglyceride (1-16:1, 2-18:1) | cytoplasm | - | PGC1 [YPL206C] | -
PC phospholipase D (1-16:1, 2-18:1), cell envelope | H+ + H2O + phosphatidylcholine (1-16:1, 2-18:1) → choline + phosphatidate (1-16:1, 2-18:1) | cytoplasm | - | SPO14 [YKR031C] | -

Subsystem: Glycerophospholipid metabolism